One subsystem of SRR9206389.asm1 (Gibbons-Lab/2021_microbiome_course_data), a genome-scale metabolic model of an organism or community that the file does not name: 7 reactions and 6 genes.
The model file names no subsystems; reactions are grouped by the subsystem or pathway that their identifiers have in BiGG, VMH, KEGG or MetaCyc, so a group may be only a fragment of its pathway.

1. Adenylate kinase (d form)
   DAMP + DATP <=> 2 DADP  (cytosol)
   Genes: k141_58_150

2. ADPglucose diphosphatase, EC 3.6.1.13, 3.6.1.21, 3.6.1.9
   ADPglucose + H2O => AMP + D-Glucose 1-phosphate + 2 H+  (cytosol)

3. 3'-Phospho-5'-adenylyl sulfate 3'-phosphohydrolase, EC 3.1.3.7
   H2O + 3'-Phosphoadenylyl sulfate => Adenosine 5'-phosphosulfate + Phosphate  (cytosol)
   Genes: k141_89_120

4. Adenylate kinase
   CMP + CTP <=> 2 CDP  (cytosol)
   Genes: k141_58_150

5. Adenylate kinase
   CTP + DCMP <=> CDP + DCDP  (cytosol)
   Genes: k141_58_150

6. Nucleoside-diphosphatase (dUDP), EC 3.6.1.23
   DUDP + H2O => DUMP + H+ + Phosphate  (cytosol)
   Genes: k141_36_22

7. Sulfate adenylyltransferase, EC 2.7.7.4
   ATP + H+ + Sulfate => Adenosine 5'-phosphosulfate + Diphosphate  (cytosol)
   Genes: k141_89_122 or (k141_89_123 and k141_89_124)

Subsystem: Nucleotides